AGORA2 Escherichia coli 99 0713: Sphingolipid metabolism
Organism: Escherichia coli 99 0713
13 reactions and 8 genes.

1. N-Acetyl-D-galactosaminyl-(N-acetylneuraminyl)-D-galactosyl-D-glucosylceramide Hydrolase
   N-Acetyl-D-galactosaminyl-1,4-beta-N-acetylneuraminyl-2,3-alpha-D- galactosyl-1,4-beta-D-glucosylceramide + H2O ⇌ N-acetylneuraminate + GA2  (cytosol)
   Genes: WP_000871478.1

2. (N-Acetylneuraminyl)-D-galactosyl-D-glucosylceramide hydrolase
   beta-D-Galactosyl-1,4-beta-D-glucosylceramide + N-acetylneuraminate ⇌ alpha-N-acetylneuraminosyl-(2->3)-beta-D-galactosyl-(1->4)-beta-D-glucosylceramide(1-) + H2O  (cytosol)
   Genes: WP_000871478.1

3. beta-D-Galactosyl-1,4-beta-D-glucosylceramide galactohydrolase
   beta-D-Galactosyl-1,4-beta-D-glucosylceramide + H2O ⇌ D-Galactose + D-glucosyl-N-acylsphingosine  (cytosol)
   Genes: BE07_RS20985 or WP_000177948.1

4. beta-D-Galactosyl-1,4-beta-D-glucosylceramide galactohydrolase
   beta-D-Galactosyl-1,4-beta-D-glucosylceramide + H2O ⇌ beta D-Galactose + D-glucosyl-N-acylsphingosine  (cytosol)
   Genes: WP_000177948.1 or BE07_RS20985

5. Phosphatidate Phosphatase, EC 3.1.3.4
   ceramide 1-phosphate(2-) + H2O → N-acylsphingosine + phosphate  (cytosol)
   Genes: WP_001302045.1

6. Sphingomyelin Synthase (Homo Sapiens)
   N-acylsphingosine + Phosphatidylcholine → diglyceride + sphingomyelin betaine  (cytosol)
   Genes: WP_000461646.1
   MetaNetX MNXR104453

7. Sphingomyelin Phosphodiesterase, EC 3.1.4.12
   H2O + sphingomyelin betaine → choline phosphate(1-) + N-acylsphingosine + H+  (cytosol)
   Genes: BE07_RS00815

8. S-Adenosyl-L-Methionine:Phosphodimethylethanolamine N-Methyltransferase, EC 2.1.1.103
   Phosphodimethylethanolamine + S-Adenosyl-L-methionine ⇌ S-Adenosyl-L-homocysteine + choline phosphate(1-)  (cytosol)
   Genes: WP_000138982.1
   KEGG R06869; MetaNetX MNXR105386

9. S-Adenosyl-L-Methionine:Methylethanolamine Phosphate N-Methyltransferase, EC 2.1.1.103
   N-methylethanolaminium phosphate(1-) + S-Adenosyl-L-methionine ⇌ Phosphodimethylethanolamine + S-Adenosyl-L-homocysteine + 2 H+  (cytosol)
   Genes: WP_000138982.1
   KEGG R06868; MetaNetX MNXR105385

10. Phosphatidate Phosphatase, EC 3.1.3.4
   H2O + sphingosine 1-phosphate(1-) → phosphate + sphingosine(1+)  (cytosol)
   Genes: WP_001302045.1

11. Sialidase, Cytosol (Neu2)
   N-acetylneuraminosyl-D-galactosyl-N-acetyl-D-galactosaminyl-(N-acetylneuraminosyl)-D-galactosyl-D-glucosylceramide dianion + H2O → N-acetylneuraminate + ganglioside GM1  (cytosol)
   Genes: WP_000871478.1

12. Serine C-Palmitoyltransferase, EC 2.3.1.50
   H+ + Palmitoyl-CoA (n-C16:0CoA) + L-serine → (2S)-1-hydroxy-3-oxooctadecan-2-aminium + CO2 + CoA  (cytosol)
   Genes: WP_000184851.1
   KEGG R01281; MetaNetX MNXR104347

13. 3-Sn-Phosphatidate Phosphohydrolase Sphingolipid Metabolism, EC 3.1.3.4
   H2O + (2S,3R)-2-azaniumyl-3-hydroxyoctadecyl phosphate → phosphate + sphinganine(1+)  (cytosol)
   Genes: WP_001302045.1